One subsystem of Hyphomicrobium-nitrativorans (paromita98/RECONSTRUCTION-OF-GENOME-SCALE-METABOLIC-MODEL), a genome-scale metabolic model of Hyphomicrobium nitrativorans: 9 reactions and 1 gene.

1. Pyridoxine:NADP+ 4-oxidoreductase, EC 1.1.1.65
   NADP + Pyridoxol <=> H+ + NADPH + Pyridoxal  (cytosol)

2. ATP:pyridoxal 5'-phosphotransferase, EC 2.7.1.35
   ATP + Pyridoxal => H+ + ADP + Pyridoxal phosphate  (cytosol)

3. pyridoxine 5'-phosphate oxidase (anaerboic, EC 1.4.3.5
   NAD + Pyridoxine phosphate <=> H+ + NADH + Pyridoxal phosphate  (cytosol)
   Genes: NC_022997_1_1719892_1720494

4. Pyridoxamine:oxygen oxidoreductase (deaminating), EC 1.4.3.5
   H2O + O2 + PM => H2O2 + NH3 + Pyridoxal  (cytosol)
   Genes: NC_022997_1_1719892_1720494

5. Pyridoxine:oxygen oxidoreductase (deaminating), EC 1.4.3.5
   O2 + Pyridoxol => H2O2 + Pyridoxal  (cytosol)
   Genes: NC_022997_1_1719892_1720494

6. ATP:pyridoxine 5'-phosphotransferase, EC 2.7.1.35
   ATP + Pyridoxol => H+ + ADP + Pyridoxine phosphate  (cytosol)

7. Pyridoxine 5-phosphate:oxygen oxidoreductase (deaminating), EC 1.4.3.5
   O2 + Pyridoxine phosphate => H2O2 + Pyridoxal phosphate  (cytosol)
   Genes: NC_022997_1_1719892_1720494

8. ATP:pyridoxal 5'-phosphotransferase, EC 2.7.1.35
   ATP + PM => H+ + ADP + Pyridoxamine phosphate  (cytosol)

9. Pyridoxamine-5'-phosphate:oxygen oxidoreductase (deaminating), EC 1.4.3.5
   H2O + O2 + Pyridoxamine phosphate => H2O2 + NH3 + Pyridoxal phosphate  (cytosol)
   Genes: NC_022997_1_1719892_1720494

Subsystem: pyridoxal 5'-phosphate salvage I